sulfolactate degradation III in an organism or community that the file does not name
Subsystem of filtered-Reactions.tbl (DriesClose/Validation-PaRMMoSaHN), a genome-scale metabolic model of an organism or community that the file does not name. It holds 7 reactions and 3 genes.

reaction | equation | compartment | EC | gene rule | PMID
rxn00260_c0: L-Aspartate:2-oxoglutarate aminotransferase | 2-Oxoglutarate + L-Aspartate ⇌ L-Glutamate + Oxaloacetate | cytosol | 2.6.1.1 | EGBHEG_00200 or EGBHEG_09735 or EGBHEG_10665 | -
rxn00493_c0: L-Phenylalanine:2-oxoglutarate aminotransferase | 2-Oxoglutarate + L-Phenylalanine ⇌ L-Glutamate + Phenylpyruvate | cytosol | 2.6.1.1, 2.6.1.57, 2.6.1.27 | EGBHEG_00200 or EGBHEG_09735 or EGBHEG_10665 | -
rxn00527_c0: L-Tyrosine:2-oxoglutarate aminotransferase | 2-Oxoglutarate + L-Tyrosine ⇌ L-Glutamate + p-hydroxyphenylpyruvate | cytosol | 2.6.1.1 | EGBHEG_00200 or EGBHEG_09735 or EGBHEG_10665 | -
rxn00647_c0: L-Cysteine:2-oxoglutarate aminotransferase | 2-Oxoglutarate + L-Cysteine ⇌ L-Glutamate + Mercaptopyruvate | cytosol | 2.6.1.1 | EGBHEG_00200 or EGBHEG_09735 or EGBHEG_10665 | -
rxn01757_c0: L-Cysteate:2-oxoglutarate aminotransferase | 2-Oxoglutarate + L-Cysteate ⇌ L-Glutamate + 3-Sulfopyruvate | cytosol | 2.6.1.1 | EGBHEG_00200 or EGBHEG_09735 or EGBHEG_10665 | -
rxn01906_c0: 3-Sulfino-L-alanine:2-oxoglutarate aminotransferase | 2-Oxoglutarate + 3-Sulfinoalanine ⇌ L-Glutamate + 3-Sulfinopyruvate | cytosol | 2.6.1.1 | EGBHEG_00200 or EGBHEG_09735 or EGBHEG_10665 | -
rxn15507_c0: L-erythro-4-Hydroxyglutamate:2-oxoglutarate aminotransferase | 2-Oxoglutarate + (2S,4R)-2-amino-4-hydroxypentanedioate ⇌ L-Glutamate + (2R)-2-hydroxy-4-oxopentanedioate | cytosol | 2.6.1.1 | EGBHEG_00200 or EGBHEG_09735 or EGBHEG_10665 | -